One subsystem of AGORA2 Streptococcus mutans TCI 51, a genome-scale metabolic model of Streptococcus mutans TCI 51, version 2.01: 15 reactions and 24 genes.

1. ATP phosphoribosyltransferase, EC 2.4.2.17
   ATP + 5-Phospho-alpha-D-ribose 1-diphosphate => Diphosphate + 1-(5-Phosphoribosyl)-ATP  (cytosol)
   Genes: (K55_RS0105735 or WP_002263173.1) or ((K55_RS0105740 or WP_002263172.1) and unknown gene)

2. phosphoribosyl-ATP pyrophosphatase, EC 3.6.1.31
   H2O + 1-(5-Phosphoribosyl)-ATP => H+ + Diphosphate + 1-(5-Phosphoribosyl)-AMP  (cytosol)
   Genes: (K55_RS0105685 and (WP_002268278.1 or K55_RS0105695)) or WP_002265591.1

3. phosphoribosyl-AMP cyclohydrolase, EC 3.5.4.19
   H2O + 1-(5-Phosphoribosyl)-AMP => 1-(5-Phosphoribosyl)-5-[(5-phosphoribosylamino)methylideneamino]imidazole-4-carboxamide  (cytosol)
   Genes: (K55_RS0105695 or WP_002268278.1) and K55_RS0105685

4. 1-(5-phosphoribosyl)-5-[(5-phosphoribosylamino)methylideneamino)imidazole-4-carboxamide isomerase, EC 5.3.1.16
   1-(5-Phosphoribosyl)-5-[(5-phosphoribosylamino)methylideneamino]imidazole-4-carboxamide <=> 5-[(5-phospho-1-deoxyribulos-1-ylamino)methylideneamino]-1-(5-phosphoribosyl)imidazole-4-carboxamide  (cytosol)
   Genes: K55_RS0105705

5. Imidazole-glycerol-3-phosphate synthase, EC 2.4.2.-
   L-glutamine + 5-[(5-phospho-1-deoxyribulos-1-ylamino)methylideneamino]-1-(5-phosphoribosyl)imidazole-4-carboxamide => 5-Amino-1-(5-Phospho-D-ribosyl)imidazole-4-carboxamide + D-erythro-1-(Imidazol-4-yl)glycerol 3-phosphate + L-glutamate + H+  (cytosol)
   Genes: K55_RS0105710 and (K55_RS0105700 or WP_002279558.1)

6. imidazoleglycerol-phosphate dehydratase, EC 4.2.1.19
   D-erythro-1-(Imidazol-4-yl)glycerol 3-phosphate => H2O + 3-(Imidazol-4-yl)-2-oxopropyl phosphate  (cytosol)
   Genes: K55_RS0105720 or hisB [WP_002263176.1]

7. Histidinol-phosphate aminotransferase (EC 2.6.1.9)
   2-Oxoglutarate + L-Histidinol phosphate <=> L-glutamate + 3-(Imidazol-4-yl)-2-oxopropyl phosphate  (cytosol)
   Genes: unknown gene and (WP_002263171.1 or K55_RS0105745)

8. formimidoylglutamase, EC 3.5.3.8
   N-Formimidoyl-L-glutamate + H2O + H+ => Formamide + L-glutamate  (cytosol)
   Genes: K55_RS0100205

9. histidinol-phosphatase, EC 3.1.3.15
   H2O + L-Histidinol phosphate => L-Histidinol + phosphate  (cytosol)
   Genes: K55_RS0106675

10. histidinol dehydrogenase, EC 1.1.1.23
   H2O + L-Histidinol + 2 NAD+ => 3 H+ + L-histidine + 2 NADH  (cytosol)
   Genes: K55_RS0105730 or WP_002263174.1

11. Histidine Decarboxylase, EC 4.1.1.22, 4.1.1.28
   H+ + L-histidine => CO2 + Histamine  (cytosol)
   Genes: K55_RS0103195 or WP_019322340.1

12. L-histidinol:NAD+ oxidoreductase
   L-Histidinol + NAD+ <=> H+ + L-Histidinal + NADH  (cytosol)
   Genes: (WP_002263174.1 or K55_RS0105730) or (K55_RS0105730 or WP_002263174.1)

13. L-histidinal:NAD+ oxidoreductase
   H2O + L-Histidinal + NAD+ => 2 H+ + L-histidine + NADH  (cytosol)
   Genes: (WP_002263174.1 or K55_RS0105730) or (WP_002263174.1 or K55_RS0105730)

14. iad[c] amidohydrolase, EC 3.5.1.4
   H2O + Indole-3-acetamide => indole-3-acetate + Ammonium  (cytosol)
   Genes: K55_RS0108700

15. N-Formyl-L-aspartate amidohydrolase
   H2O + N-Formyl-L-aspartate <=> L-aspartate + Formate  (cytosol)
   Genes: K55_RS0108205

Subsystem: Histidine metabolism